AGORA2 Staphylococcus aureus M0999: Terpenoid backbone biosynthesis
Organism: Staphylococcus aureus M0999
8 reactions and 5 genes.

- Glyceraldehyde 3-phosphate + H+ + Pyruvate → CO2 + 1-deoxy-D-xylulose 5-phosphate in the cytosol. 1-deoxy-D-xylulose 5-phosphate synthase (EC 4.1.3.37), no gene assigned.
- 2-trans,6-trans,10-trans-geranylgeranyl diphosphate(3-) + Isopentenyl diphosphate → all-trans-Pentaprenyl diphosphate + Diphosphate in the cytosol. geranylgeranyltranstransferase (EC 2.5.1.81), encoded by U3Y_RS10920 or U3Y_RS10930.
- Isopentenyl diphosphate + all-trans-Pentaprenyl diphosphate → all-trans-Hexaprenyl diphosphate + Diphosphate in the cytosol. trans-pentaprenyltranstransferase (EC 2.5.1.90), encoded by U3Y_RS10920 or U3Y_RS10930.
- all-trans-Hexaprenyl diphosphate + Isopentenyl diphosphate → all-trans-Heptaprenyl diphosphate + Diphosphate in the cytosol. trans-hexaprenyltranstransferase (EC 2.5.1.30), encoded by U3Y_RS10920 and U3Y_RS10930.
- all-trans-Heptaprenyl diphosphate + Isopentenyl diphosphate → all-trans-Octaprenyl diphosphate + Diphosphate in the cytosol. all-trans-Heptaprenyltransferase (EC 2.5.1.90), no gene assigned.
- 2-C-methyl-D-erythritol 4-phosphate + CTP + H+ → 4-(cytidine 5-diphospho)-2-C-methyl-D-erythritol + Diphosphate in the cytosol. 2-C-methyl-D-erythritol 4-phosphate cytidylyltransferase (EC 2.7.7.60), encoded by U3Y_RS05040 or U3Y_RS05020.
- 4-(cytidine 5-diphospho)-2-C-methyl-D-erythritol + ATP → 2-phospho-4-(cytidine 5-diphospho)-2-C-methyl-D-erythritol + ADP + H+ in the cytosol. 4-(cytidine 5-diphospho)-2-C-methyl-D-erythritol kinase (EC 2.7.1.148), encoded by U3Y_RS06210.
- Farnesyl diphosphate + 4 Isopentenyl diphosphate → all-trans-Heptaprenyl diphosphate + 4 Diphosphate in the cytosol. prenyl transferase (EC 2.5.1.30), no gene assigned.